iGC535_Phenol (abzuniga22/gem3): Amino Acid Metabolism
Organism: Nitrosomonas europaea
9 reactions and 8 genes.

1. 2-amino-4-hydroxy-6-hydroxymethyldihydropteridine diphosphokinase (HPPK)
   2 Amino 4 hydroxy 6 hydroxymethyl 7 8 dihydropteridine + ATP → 2 Amino 4 hydroxy 6 hydroxymethyl 7 8 dihydropteridine diphosphate + AMP + H+  (cytosol)
   Genes: ALW85_RS00400

2. Homoserine O trans acetylase (HSERTA), EC 2.3.1.31
   Acetyl-CoA + L-Homoserine ⇌ O Acetyl L homoserine + Coenzyme A  (cytosol)
   Genes: ALW85_RS11410

3. Homoserine kinase (HSK), EC 2.7.1.39
   ATP + L-Homoserine → ADP + H+ + O-Phospho-L-homoserine  (cytosol)
   Genes: ALW85_RS07695

4. Methionyl-tRNA synthetase (METTRS), EC 6.1.1.10
   ATP + L-Methionine + TRNA(Met) → AMP + L-Methionyl-tRNA (Met) + Diphosphate  (cytosol)
   Genes: ALW85_RS03280

5. 2-Oxo-4-methyl-3-carboxypentanoate decarboxylation (OMCDC), EC 1.1.1.85
   3-Carboxy-4-methyl-2-oxopentanoate + H+ → 4-Methyl-2-oxopentanoate + CO2  (cytosol)
   Genes: ALW85_RS03595

6. Phosphoserine transaminase (PSERT), EC 2.6.1.52
   3-Phosphohydroxypyruvate + L-Glutamate → 2-Oxoglutarate + O-Phospho-L-serine  (cytosol)
   Genes: ALW85_RS01760

7. Homocitrate synthase (HCITS)
   Acetyl-CoA + 2-Oxoglutarate + H2O → Coenzyme A + H+ + 2 Hydroxybutane 1 2 4 tricarboxylate  (cytosol)
   Genes: ALW85_RS06875

8. Threonine phosphotransferase (STPT2)
   O-Phospho-L-serine + L-Threonine → L-Serine + L-Threonine O-3-phosphate  (cytosol)

9. Seryl-tRNA synthetase (SERTRS), EC 6.1.1.11
   ATP + L-Serine + TRNA(Ser) → AMP + Diphosphate + L-Seryl-tRNA(Ser)  (cytosol)
   Genes: ALW85_RS00935

Genes: ALW85_RS06875, ALW85_RS00400, ALW85_RS11410, ALW85_RS07695, ALW85_RS03280, ALW85_RS03595, ALW85_RS01760, ALW85_RS00935